# Starch and sucrose metabolism - Yersinia pseudotuberculosis YPIII (serotype O:3)
KEGG pathway ypy00500
Organism: Yersinia pseudotuberculosis YPIII (serotype O:3) (Prokaryotes > Bacteria > Enterobacteria > Yersinia)
Projected from a reference pathway through KEGG orthologs, so not all of it need apply to this organism.
Class: Metabolism > Carbohydrate metabolism

## Glycogen biosynthesis, glucose-1P => glycogen/starch (module M00854, complete in this genome)
1) D-Glucose 1-phosphate => UDP-glucose. UTP + D-Glucose 1-phosphate <=> Diphosphate + UDP-glucose (R00289, EC 2.7.7.9). Catalysed by UTP--glucose-1-phosphate uridylyltransferase: YPK_2536, YPK_2537.
2) UDP-glucose => Amylose. Reaction R00292. No gene is listed for this step.
3) From the substrate of step 1: D-Glucose 1-phosphate => ADP-glucose. ATP + D-Glucose 1-phosphate <=> Diphosphate + ADP-glucose (R00948, EC 2.7.7.27). Catalysed by glucose-1-phosphate adenylyltransferase: YPK_0149.
4) ADP-glucose => Amylose. ADP-glucose + Amylose <=> ADP + Amylose (R02421, EC 2.4.1.21). Catalysed by starch synthase: YPK_0150.
5) Amylose <=> Starch (R02110, EC 2.4.1.18). Catalysed by 1,4-alpha-glucan branching enzyme: YPK_0147.

## Glycogen degradation, glycogen => glucose-6P (module M00855, complete in this genome)
1) Starch => D-Glucose 1-phosphate. Starch + Orthophosphate <=> Amylose + D-Glucose 1-phosphate (R02111, EC 2.4.1.1). Catalysed by glycogen phosphorylase: YPK_0151, YPK_0161; 4-alpha-glucanotransferase: YPK_0162; glycogen debranching enzyme: YPK_0148.
2) D-Glucose 1-phosphate <=> D-Glucose 6-phosphate (R08639, EC 5.4.2.2). Catalysed by phosphoglucomutase: YPK_1152.

## Further reactions
- D-Glucose 1-phosphate => CDP-glucose. CTP + D-Glucose 1-phosphate <=> Diphosphate + CDP-glucose (R00956, EC 2.7.7.33). Catalysed by glucose-1-phosphate cytidylyltransferase: YPK_3191.
- D-Glucose => D-Glucose 6-phosphate. ATP + D-Glucose <=> ADP + D-Glucose 6-phosphate (R00299, EC 2.7.1.2). Catalysed by glucokinase: YPK_1444.
- D-Glucose 6-phosphate <=> D-Fructose 6-phosphate (R00771, EC 5.3.1.9). Catalysed by glucose-6-phosphate isomerase: YPK_0373.
- alpha,alpha'-Trehalose 6-phosphate => D-Glucose + D-Glucose 6-phosphate. H2O + alpha,alpha'-Trehalose 6-phosphate <=> D-Glucose + D-Glucose 6-phosphate (R00837, EC 3.2.1.93). Catalysed by trehalose-6-phosphate hydrolase: YPK_0494.
- alpha,alpha-Trehalose => alpha,alpha'-Trehalose 6-phosphate. alpha,alpha-Trehalose + Protein N(pi)-phospho-L-histidine <=> alpha,alpha'-Trehalose 6-phosphate + Protein histidine (R02780, EC 2.7.1.201). Catalysed by sugar PTS system EIIA component: YPK_1426; trehalose PTS system EIIBC or EIIBCA component: YPK_0495.
- Cellobiose => D-Glucose. Cellobiose + H2O <=> 2 D-Glucose (R00306, EC 3.2.1.21). Catalysed by beta-glucosidase: YPK_3072, YPK_0593.
- Cellobiose => 6-Phospho-beta-D-glucosyl-(1,4)-D-glucose. Protein N(pi)-phospho-L-histidine + Cellobiose <=> Protein histidine + 6-Phospho-beta-D-glucosyl-(1,4)-D-glucose (R11172, EC 2.7.1.205). Catalysed by cellobiose PTS system EIIA component: YPK_1146; cellobiose PTS system EIIB component: YPK_1144; cellobiose PTS system EIIC component: YPK_1145.
- 6-Phospho-beta-D-glucosyl-(1,4)-D-glucose => D-Glucose 6-phosphate + D-Glucose. 6-Phospho-beta-D-glucosyl-(1,4)-D-glucose + H2O <=> D-Glucose + D-Glucose 6-phosphate (R00839, EC 3.2.1.86). Catalysed by 6-phospho-beta-glucosidase: YPK_0241; 6-phospho-beta-glucosidase: YPK_2805.
- Cellodextrin => Cellobiose + D-Glucose. Cellodextrin + (n-2) H2O <=> (n-2) D-Glucose + Cellobiose (R02887, EC 3.2.1.21). Catalysed by beta-glucosidase: YPK_3072, YPK_0593.
- Starch <=> Dextrin + Maltose (R02112, EC 3.2.1.1). Catalysed by alpha-amylase: YPK_0016.
- Maltose => D-Glucose. Maltose + H2O <=> 2 D-Glucose (R00028, EC 3.2.1.20). Catalysed by alpha-glucosidase: YPK_0977, YPK_3271.
- Maltose => Maltose 6'-phosphate. Protein N(pi)-phospho-L-histidine + Maltose <=> Protein histidine + Maltose 6'-phosphate (R04111, EC 2.7.1.208). Catalysed by sugar PTS system EIIA component: YPK_1426.
- Maltose => D-Glucose + Amylose. Amylose + n D-Glucose <=> n Maltose (R05196, EC 2.4.1.25). Catalysed by 4-alpha-glucanotransferase: YPK_0162.
- Maltodextrin => Maltose. Maltodextrin + H2O <=> Maltose (R11262, EC 3.2.1.1). Catalysed by alpha-amylase: YPK_0016.
- Sucrose => D-Glucose + D-Fructose. Sucrose + H2O <=> D-Fructose + D-Glucose (R00801, EC 3.2.1.20). Catalysed by alpha-glucosidase: YPK_0977, YPK_3271.
- D-Fructose => D-Fructose 6-phosphate. ATP + D-Fructose <=> ADP + D-Fructose 6-phosphate (R00760, EC 2.7.1.4). Catalysed by fructokinase: YPK_3279.
- beta-D-Glucoside => D-Glucose. beta-D-Glucoside + H2O <=> D-Glucose + ROH (R03527, EC 3.2.1.21). Catalysed by beta-glucosidase: YPK_3072, YPK_0593.

## Modules complete in this genome
- Glycogen degradation, glycogen => glucose-6P (M00855)
- Glycogen biosynthesis, glucose-1P => glycogen/starch (M00854)
